Pathway: Metabolic pathways - Acidocella sp. MX-AZ03 (part 2 of 5)
KEGG pathway acim01100
Organism: Acidocella sp. MX-AZ03 (Prokaryotes > Bacteria > Alphaproteobacteria > Acidocella)
The steps and any description are KEGG's general ones. This genome's genes are matched to them by orthology.

Methylcitrate cycle (module M00982, partly present)
(4) (Z)-But-2-ene-1,2,3-tricarboxylate <=> (2S,3R)-3-Hydroxybutane-1,2,3-tricarboxylate. (2S,3R)-3-Hydroxybutane-1,2,3-tricarboxylate <=> (Z)-But-2-ene-1,2,3-tricarboxylate + H2O (R04425, EC 4.2.1.99). Catalysed by aconitate hydratase A / 2-methylisocitrate dehydratase: acnA.
(5) (2S,3R)-3-Hydroxybutane-1,2,3-tricarboxylate <=> Succinate. (2S,3R)-3-Hydroxybutane-1,2,3-tricarboxylate <=> Pyruvate + Succinate (R00409, EC 4.1.3.30). Catalysed by isocitrate/methylisocitrate lyase: GT370_16770; methylisocitrate lyase: prpB (GT370_12150).
(6) Succinate <=> Fumarate. Reaction R02164 (GT370_03680, sdhC, sdhD), as in step 8 of module M00009.
(7) Fumarate <=> (S)-Malate. Reaction R01082 (fumC), as in step 9 of module M00009.
(8) (S)-Malate <=> Oxaloacetate. Reaction R00342 (GT370_17395), as in step 2 of module M00168.

Histidine biosynthesis, PRPP => histidine (module M00026, partly present)
(1) 5-Phospho-alpha-D-ribose 1-diphosphate <=> 1-(5-Phospho-D-ribosyl)-ATP. 1-(5-Phospho-D-ribosyl)-ATP + Diphosphate <=> ATP + 5-Phospho-alpha-D-ribose 1-diphosphate (R01071, EC 2.4.2.17). Catalysed by ATP phosphoribosyltransferase: hisG (GT370_08385).
(2) 1-(5-Phospho-D-ribosyl)-ATP <=> Phosphoribosyl-AMP. 1-(5-Phospho-D-ribosyl)-ATP + H2O <=> Phosphoribosyl-AMP + Diphosphate (R04035, EC 3.6.1.31). Catalysed by phosphoribosyl-ATP pyrophosphohydrolase: GT370_04655.
(3) Phosphoribosyl-AMP <=> 5-(5-Phospho-D-ribosylaminoformimino)-1-(5-phosphoribosyl)-imidazole-4-carboxamide. Phosphoribosyl-AMP + H2O <=> 5-(5-Phospho-D-ribosylaminoformimino)-1-(5-phosphoribosyl)-imidazole-4-carboxamide (R04037, EC 3.5.4.19). Catalysed by phosphoribosyl-AMP cyclohydrolase: hisI (GT370_06145).
(4) 5-(5-Phospho-D-ribosylaminoformimino)-1-(5-phosphoribosyl)-imidazole-4-carboxamide <=> N-(5'-Phospho-D-1'-ribulosylformimino)-5-amino-1-(5''-phospho-D-ribosyl)-4-imidazolecarboxamide (R04640, EC 5.3.1.16). Catalysed by phosphoribosylformimino-5-aminoimidazole carboxamide ribotide isomerase: hisA (GT370_04645).
(5) N-(5'-Phospho-D-1'-ribulosylformimino)-5-amino-1-(5''-phospho-D-ribosyl)-4-imidazolecarboxamide <=> D-erythro-1-(Imidazol-4-yl)glycerol 3-phosphate. N-(5'-Phospho-D-1'-ribulosylformimino)-5-amino-1-(5''-phospho-D-ribosyl)-4-imidazolecarboxamide + L-Glutamine <=> D-erythro-1-(Imidazol-4-yl)glycerol 3-phosphate + 1-(5'-Phosphoribosyl)-5-amino-4-imidazolecarboxamide + L-Glutamate (R04558, EC 4.3.2.10). Catalysed by imidazole glycerol-phosphate synthase subunit HisF: hisF (GT370_04650); imidazole glycerol-phosphate synthase subunit HisH: hisH (GT370_04635).
(6) D-erythro-1-(Imidazol-4-yl)glycerol 3-phosphate <=> 3-(Imidazol-4-yl)-2-oxopropyl phosphate. D-erythro-1-(Imidazol-4-yl)glycerol 3-phosphate <=> 3-(Imidazol-4-yl)-2-oxopropyl phosphate + H2O (R03457, EC 4.2.1.19). Catalysed by imidazoleglycerol-phosphate dehydratase: hisB (GT370_04630).
(7) 3-(Imidazol-4-yl)-2-oxopropyl phosphate <=> L-Histidinol phosphate. L-Histidinol phosphate + 2-Oxoglutarate <=> 3-(Imidazol-4-yl)-2-oxopropyl phosphate + L-Glutamate (R03243, EC 2.6.1.9). Catalysed by histidinol-phosphate aminotransferase: hisC (GT370_09545).
(8) L-Histidinol phosphate <=> L-Histidinol. Reaction R03013. No gene is listed for this step.
(9) L-Histidinol <=> L-Histidinal. Reaction R03012. No gene is listed for this step.
(10) L-Histidinal <=> L-Histidine. Reaction R01163. No gene is listed for this step.

Formaldehyde assimilation, serine pathway (module M00346, partly present)
(1) Glycine <=> L-Serine. 5,10-Methylenetetrahydrofolate + Glycine + H2O <=> Tetrahydrofolate + L-Serine (R00945, EC 2.1.2.1). Catalysed by glycine hydroxymethyltransferase: GT370_03940.
(2) L-Serine <=> Hydroxypyruvate. Reaction R00588. No gene is listed for this step.
(3) Hydroxypyruvate <=> D-Glycerate. D-Glycerate + NAD+ <=> Hydroxypyruvate + NADH + H+ (R01388, EC 1.1.1.29, 1.1.1.81). Catalysed by glycerate dehydrogenase: GT370_19785; glyoxylate/hydroxypyruvate reductase: GT370_19055.
(4) D-Glycerate <=> 2-Phospho-D-glycerate. D-Glycerate + ATP <=> 2-Phospho-D-glycerate + ADP (R08572, EC 2.7.1.165). Catalysed by glycerate 2-kinase: GT370_19790.
(5) 2-Phospho-D-glycerate <=> Phosphoenolpyruvate. 2-Phospho-D-glycerate <=> Phosphoenolpyruvate + H2O (R00658, EC 4.2.1.11). Catalysed by enolase 1/2/3: eno (GT370_01750).
(6) Phosphoenolpyruvate <=> Oxaloacetate. Reaction R00345 (ppc), as in step 1 of module M00168.
(7) Oxaloacetate <=> (S)-Malate. Reaction R00342 (GT370_17395), as in step 2 of module M00168.
(8) (S)-Malate <=> L-Malyl-CoA. Reaction R01256. No gene is listed for this step.
(9) L-Malyl-CoA <=> Glyoxylate. Reaction R00473. No gene is listed for this step.
(10) Glyoxylate <=> Glycine. Reaction R00588. No gene is listed for this step.

Glycolysis (Embden-Meyerhof pathway), glucose => pyruvate (module M00001, partly present)
(1) alpha-D-Glucose <=> alpha-D-Glucose 6-phosphate. Polyphosphate + alpha-D-Glucose <=> Polyphosphate + alpha-D-Glucose 6-phosphate (R02189, EC 2.7.1.63). Catalysed by polyphosphate glucokinase: GT370_03015.
(2) alpha-D-Glucose 6-phosphate <=> D-Fructose 6-phosphate. Reaction R13199. No gene is listed for this step.
(3) D-Fructose 6-phosphate <=> D-Fructose 1,6-bisphosphate. Reaction R00756 or R05805. No gene is listed for this step.
(4) D-Fructose 1,6-bisphosphate <=> Glycerone phosphate + D-Glyceraldehyde 3-phosphate (R01068, EC 4.1.2.13). Catalysed by fructose-bisphosphate aldolase, class I: GT370_02080.
(5) Glycerone phosphate <=> D-Glyceraldehyde 3-phosphate. D-Glyceraldehyde 3-phosphate <=> Glycerone phosphate (R01015, EC 5.3.1.1). Catalysed by triosephosphate isomerase (TIM): tpiA (GT370_11345).
(6) D-Glyceraldehyde 3-phosphate <=> 3-Phospho-D-glyceroyl phosphate. Reaction R01061 or R01063. No gene is listed for this step.
(7) 3-Phospho-D-glyceroyl phosphate <=> 3-Phospho-D-glycerate. Reaction R01512. No gene is listed for this step.
(8) 3-Phospho-D-glycerate <=> 2-Phospho-D-glycerate. 2-Phospho-D-glycerate <=> 3-Phospho-D-glycerate (R01518, EC 5.4.2.12). Catalysed by 2,3-bisphosphoglycerate-independent phosphoglycerate mutase: gpmI (GT370_06815).
(9) 2-Phospho-D-glycerate <=> Phosphoenolpyruvate. Reaction R00658 (eno), as in step 5 of module M00346.
(10) Phosphoenolpyruvate <=> Pyruvate. ATP + Pyruvate <=> ADP + Phosphoenolpyruvate (R00200, EC 2.7.1.40). Catalysed by pyruvate kinase: pyk (GT370_11755).

Xylene degradation, xylene => methylbenzoate (module M00537, partly present)
(1) p-Xylene <=> 4-Methylbenzyl alcohol. Reaction R05288. No gene is listed for this step.
(2) 4-Methylbenzyl alcohol <=> p-Tolualdehyde. 4-Methylbenzyl alcohol + NAD+ <=> p-Tolualdehyde + NADH + H+ (R05282, EC 1.1.1.90). Catalysed by aryl-alcohol dehydrogenase: GT370_03535.
(3) p-Tolualdehyde <=> Toluate. p-Tolualdehyde + NADP+ + H2O <=> Toluate + NADPH + H+ (R05289, EC 1.2.1.28). Catalysed by benzaldehyde dehydrogenase (NAD): GT370_03530.
(4) New starting compound: o-Xylene <=> 2-Methylbenzyl alcohol. Reaction R05442. No gene is listed for this step.
(5) 2-Methylbenzyl alcohol <=> 2-Methylbenzaldehyde. 2-Methylbenzyl alcohol + NAD+ <=> 2-Methylbenzaldehyde + NADH + H+ (R05348, EC 1.1.1.90). Catalysed by aryl-alcohol dehydrogenase: GT370_03535.
(6) 2-Methylbenzaldehyde <=> o-Toluate. 2-Methylbenzaldehyde + NADP+ + H2O <=> o-Toluate + NADPH + H+ (R05663, EC 1.2.1.28). Catalysed by benzaldehyde dehydrogenase (NAD): GT370_03530.
(7) New starting compound: m-Xylene <=> 3-Methylbenzyl alcohol. Reaction R05443. No gene is listed for this step.
(8) 3-Methylbenzyl alcohol <=> 3-Methylbenzaldehyde. 3-Methylbenzyl alcohol + NAD+ <=> 3-Methylbenzaldehyde + NADH + H+ (R05347, EC 1.1.1.90). Catalysed by aryl-alcohol dehydrogenase: GT370_03535.
(9) 3-Methylbenzaldehyde <=> m-Methylbenzoate. 3-Methylbenzaldehyde + NADP+ + H2O <=> m-Methylbenzoate + NADPH + H+ (R05664, EC 1.2.1.28). Catalysed by benzaldehyde dehydrogenase (NAD): GT370_03530.

Pimeloyl-ACP biosynthesis, BioC-BioH pathway, malonyl-ACP => pimeloyl-ACP (module M00572, partly present)
(1) Malonyl-[acyl-carrier protein] <=> Malonyl-[acp] methyl ester. Reaction R09543. No gene is listed for this step.
(2) Malonyl-[acp] methyl ester <=> 3-Ketoglutaryl-[acp] methyl ester. Malonyl-[acp] methyl ester + Malonyl-[acyl-carrier protein] <=> 3-Ketoglutaryl-[acp] methyl ester + CO2 + Acyl-carrier protein (R10115, EC 2.3.1.179). Catalysed by 3-oxoacyl-[acyl-carrier-protein] synthase II: fabF (GT370_16570).
(3) 3-Ketoglutaryl-[acp] methyl ester <=> 3-Hydroxyglutaryl-[acp] methyl ester. 3-Ketoglutaryl-[acp] methyl ester + NADPH + H+ <=> 3-Hydroxyglutaryl-[acp] methyl ester + NADP+ (R10116, EC 1.1.1.100). Catalysed by 3-oxoacyl-[acyl-carrier protein] reductase: GT370_10415, fabG (GT370_16560).
(4) 3-Hydroxyglutaryl-[acp] methyl ester <=> Enoylglutaryl-[acp] methyl ester. 3-Hydroxyglutaryl-[acp] methyl ester <=> Enoylglutaryl-[acp] methyl ester + H2O (R10117, EC 4.2.1.59). Catalysed by 3-hydroxyacyl-[acyl-carrier-protein] dehydratase: fabZ (GT370_06545).
(5) Enoylglutaryl-[acp] methyl ester <=> Glutaryl-[acp] methyl ester. Reaction R10118. No gene is listed for this step.
(6) Glutaryl-[acp] methyl ester <=> 3-Ketopimeloyl-[acp] methyl ester. Glutaryl-[acp] methyl ester + Malonyl-[acyl-carrier protein] <=> 3-Ketopimeloyl-[acp] methyl ester + CO2 + Acyl-carrier protein (R10119, EC 2.3.1.179). Catalysed by 3-oxoacyl-[acyl-carrier-protein] synthase II: fabF.
(7) 3-Ketopimeloyl-[acp] methyl ester <=> 3-Hydroxypimeloyl-[acp] methyl ester. 3-Ketopimeloyl-[acp] methyl ester + NADPH + H+ <=> 3-Hydroxypimeloyl-[acp] methyl ester + NADP+ (R10120, EC 1.1.1.100). Catalysed by 3-oxoacyl-[acyl-carrier protein] reductase: GT370_10415, fabG.
(8) 3-Hydroxypimeloyl-[acp] methyl ester <=> Enoylpimeloyl-[acp] methyl ester. 3-Hydroxypimeloyl-[acp] methyl ester <=> Enoylpimeloyl-[acp] methyl ester + H2O (R10121, EC 4.2.1.59). Catalysed by 3-hydroxyacyl-[acyl-carrier-protein] dehydratase: fabZ.
(9) Enoylpimeloyl-[acp] methyl ester <=> Pimeloyl-[acyl-carrier protein] methyl ester. Reaction R10122. No gene is listed for this step.
(10) Pimeloyl-[acyl-carrier protein] methyl ester <=> Pimeloyl-[acyl-carrier protein]. Reaction R09725. No gene is listed for this step.

Arginine biosynthesis, glutamate => acetylcitrulline => arginine (module M00845, partly present)
(1) L-Glutamate <=> N-Acetyl-L-glutamate. Reaction R00259 (argJ), as in step 1 of module M00028.
(2) N-Acetyl-L-glutamate <=> N-Acetyl-L-glutamate 5-phosphate. Reaction R02649 (argB), as in step 2 of module M00028.
(3) N-Acetyl-L-glutamate 5-phosphate <=> N-Acetyl-L-glutamate 5-semialdehyde. Reaction R03443 (argC), as in step 3 of module M00028.
(4) N-Acetyl-L-glutamate 5-semialdehyde <=> N-Acetylornithine. Reaction R02283 (GT370_17145), as in step 4 of module M00028.
(5) N-Acetylornithine + Carbamoyl phosphate <=> N-Acetyl-L-citrulline. Reaction R07245. No gene is listed for this step.
(6) N-Acetyl-L-citrulline <=> L-Citrulline. N-Acetyl-L-citrulline + H2O <=> Acetate + L-Citrulline (R09107, EC 3.5.1.16). Catalysed by acetylornithine deacetylase: argE.
(7) L-Citrulline + L-Aspartate <=> N-(L-Arginino)succinate. Reaction R01954. No gene is listed for this step.
(8) N-(L-Arginino)succinate <=> L-Arginine + Fumarate. N-(L-Arginino)succinate <=> Fumarate + L-Arginine (R01086, EC 4.3.2.1). Catalysed by argininosuccinate lyase: argH (GT370_02605).

Shikimate pathway, phosphoenolpyruvate + erythrose-4P => chorismate (module M00022, partly present)
(1) Phosphoenolpyruvate + D-Erythrose 4-phosphate <=> 2-Dehydro-3-deoxy-D-arabino-heptonate 7-phosphate. Phosphoenolpyruvate + D-Erythrose 4-phosphate + H2O <=> 2-Dehydro-3-deoxy-D-arabino-heptonate 7-phosphate + Orthophosphate (R01826, EC 2.5.1.54). Catalysed by 3-deoxy-7-phosphoheptulonate synthase: GT370_16430.
(2) 2-Dehydro-3-deoxy-D-arabino-heptonate 7-phosphate <=> 3-Dehydroquinate. Reaction R03083. No gene is listed for this step.
(3) 3-Dehydroquinate <=> 3-Dehydroshikimate. Reaction R03084. No gene is listed for this step.
(4) 3-Dehydroshikimate <=> Shikimate. Shikimate + NADP+ <=> 3-Dehydroshikimate + NADPH + H+ (R02413, EC 1.1.1.25). Catalysed by shikimate dehydrogenase: GT370_17135.
(5) Shikimate <=> Shikimate 3-phosphate. ATP + Shikimate <=> ADP + Shikimate 3-phosphate (R02412, EC 2.7.1.71). Catalysed by shikimate kinase: GT370_11025.
(6) Shikimate 3-phosphate <=> 5-O-(1-Carboxyvinyl)-3-phosphoshikimate. Phosphoenolpyruvate + Shikimate 3-phosphate <=> Orthophosphate + 5-O-(1-Carboxyvinyl)-3-phosphoshikimate (R03460, EC 2.5.1.19). Catalysed by 3-phosphoshikimate 1-carboxyvinyltransferase: aroA (GT370_01620).
(7) 5-O-(1-Carboxyvinyl)-3-phosphoshikimate <=> Chorismate. 5-O-(1-Carboxyvinyl)-3-phosphoshikimate <=> Chorismate + Orthophosphate (R01714, EC 4.2.3.5). Catalysed by chorismate synthase: aroC (GT370_04035).

Tryptophan biosynthesis, chorismate => tryptophan (module M00023, partly present)
(1) Chorismate <=> Anthranilate. Chorismate + Ammonia <=> Anthranilate + Pyruvate + H2O (R00985, EC 4.1.3.27). Catalysed by anthranilate synthase component II: GT370_11325. Alternatively: Chorismate + L-Glutamine <=> Anthranilate + Pyruvate + L-Glutamate (R00986, EC 4.1.3.27). Catalysed by anthranilate synthase component II: GT370_11325.
(2) Anthranilate <=> N-(5-Phospho-D-ribosyl)anthranilate. Reaction R01073. No gene is listed for this step.
(3) N-(5-Phospho-D-ribosyl)anthranilate <=> 1-(2-Carboxyphenylamino)-1-deoxy-D-ribulose 5-phosphate (R03509, EC 5.3.1.24). Catalysed by phosphoribosylanthranilate isomerase: GT370_02120.
(4) 1-(2-Carboxyphenylamino)-1-deoxy-D-ribulose 5-phosphate <=> Indoleglycerol phosphate. 1-(2-Carboxyphenylamino)-1-deoxy-D-ribulose 5-phosphate <=> Indoleglycerol phosphate + CO2 + H2O (R03508, EC 4.1.1.48). Catalysed by indole-3-glycerol phosphate synthase: trpC (GT370_11315).
(5) Indoleglycerol phosphate <=> L-Tryptophan. L-Serine + Indoleglycerol phosphate <=> L-Tryptophan + D-Glyceraldehyde 3-phosphate + H2O (R02722, EC 4.2.1.20). Catalysed by tryptophan synthase alpha chain: trpA (GT370_02855); tryptophan synthase beta chain: trpB (GT370_02860).

Pyrimidine deoxyribonucleotide biosynthesis, UDP => dTTP (module M00938, partly present)
(1) UDP <=> dUDP. Reaction R02018 (GT370_11565, GT370_19245, GT370_11570), as in step 7 of module M00053.
(2) dUDP <=> dUTP. Reaction R02331 (ndk), as in step 8 of module M00053.
(3) dUTP <=> dUMP. dUTP + H2O <=> dUMP + Diphosphate (R02100, EC 3.6.1.23). Catalysed by dUTP diphosphatase: dut (GT370_02335).
(4) dUMP <=> dTMP. Reaction R02101 or R06613. No gene is listed for this step.
(5) dTMP <=> dTDP. ATP + dTMP <=> ADP + dTDP (R02094, EC 2.7.4.9). Catalysed by dTMP kinase: tmk (GT370_04365).
(6) dTDP <=> dTTP. ATP + dTDP <=> ADP + dTTP (R02093, EC 2.7.4.6). Catalysed by nucleoside-diphosphate kinase: ndk.

UDP-MurNAc biosynthesis, Fru-6P => UDP-MurNAc (module M00995, partly present)
(1) D-Fructose 6-phosphate <=> D-Glucosamine 6-phosphate. L-Glutamine + D-Fructose 6-phosphate <=> L-Glutamate + D-Glucosamine 6-phosphate (R00768, EC 2.6.1.16). Catalysed by glutamine---fructose-6-phosphate transaminase (isomerizing): glmS (GT370_05635).
(2) D-Glucosamine 6-phosphate <=> alpha-D-Glucosamine 1-phosphate. Reaction R02060. No gene is listed for this step.
(3) alpha-D-Glucosamine 1-phosphate <=> N-Acetyl-alpha-D-glucosamine 1-phosphate. Acetyl-CoA + alpha-D-Glucosamine 1-phosphate <=> CoA + N-Acetyl-alpha-D-glucosamine 1-phosphate (R05332, EC 2.3.1.157). Catalysed by bifunctional UDP-N-acetylglucosamine pyrophosphorylase / glucosamine-1-phosphate N-acetyltransferase: glmU (GT370_09560).
(4) N-Acetyl-alpha-D-glucosamine 1-phosphate <=> UDP-N-acetyl-alpha-D-glucosamine. UTP + N-Acetyl-alpha-D-glucosamine 1-phosphate <=> Diphosphate + UDP-N-acetyl-alpha-D-glucosamine (R00416, EC 2.7.7.23). Catalysed by bifunctional UDP-N-acetylglucosamine pyrophosphorylase / glucosamine-1-phosphate N-acetyltransferase: glmU.
(5) UDP-N-acetyl-alpha-D-glucosamine <=> UDP-N-acetyl-3-(1-carboxyvinyl)-D-glucosamine. Reaction R00660. No gene is listed for this step.
(6) UDP-N-acetyl-3-(1-carboxyvinyl)-D-glucosamine <=> UDP-N-acetylmuramate. UDP-N-acetylmuramate + NAD+ <=> UDP-N-acetyl-3-(1-carboxyvinyl)-D-glucosamine + NADH + H+ (R03191, EC 1.3.1.98). Catalysed by UDP-N-acetylmuramate dehydrogenase: murB (GT370_01720). Alternatively: UDP-N-acetylmuramate + NADP+ <=> UDP-N-acetyl-3-(1-carboxyvinyl)-D-glucosamine + NADPH + H+ (R03192, EC 1.3.1.98). Catalysed by UDP-N-acetylmuramate dehydrogenase: murB.

Histidine degradation, histidine => N-formiminoglutamate => glutamate (module M00045, partly present)
(1) L-Histidine <=> Urocanate. L-Histidine <=> Urocanate + Ammonia (R01168, EC 4.3.1.3). Catalysed by histidine ammonia-lyase: hutH (GT370_08280).
(2) Urocanate <=> 4-Imidazolone-5-propanoate. 4-Imidazolone-5-propanoate <=> Urocanate + H2O (R02914, EC 4.2.1.49). Catalysed by urocanate hydratase: GT370_08275.
(3) 4-Imidazolone-5-propanoate <=> N-Formimino-L-glutamate. 4-Imidazolone-5-propanoate + H2O <=> N-Formimino-L-glutamate (R02288, EC 3.5.2.7). Catalysed by imidazolonepropionase: hutI (GT370_08285).
(4) N-Formimino-L-glutamate <=> N-Formyl-L-glutamate. N-Formimino-L-glutamate + H2O <=> N-Formyl-L-glutamate + Ammonia (R02286, EC 3.5.3.13). Catalysed by formimidoylglutamate deiminase: GT370_08290.
(5) N-Formyl-L-glutamate <=> L-Glutamate. Reaction R00525. No gene is listed for this step.

C5 isoprenoid biosynthesis, non-mevalonate pathway (module M00096, partly present)
(1) D-Glyceraldehyde 3-phosphate + Pyruvate <=> 1-Deoxy-D-xylulose 5-phosphate. Pyruvate + D-Glyceraldehyde 3-phosphate <=> 1-Deoxy-D-xylulose 5-phosphate + CO2 (R05636, EC 2.2.1.7). Catalysed by 1-deoxy-D-xylulose-5-phosphate synthase: dxs (GT370_04470).
(2) 1-Deoxy-D-xylulose 5-phosphate <=> 2-C-Methyl-D-erythritol 4-phosphate. Reaction R05688. No gene is listed for this step.
(3) 2-C-Methyl-D-erythritol 4-phosphate <=> 4-(Cytidine 5'-diphospho)-2-C-methyl-D-erythritol. 2-C-Methyl-D-erythritol 4-phosphate + CTP <=> 4-(Cytidine 5'-diphospho)-2-C-methyl-D-erythritol + Diphosphate (R05633, EC 2.7.7.60). Catalysed by 2-C-methyl-D-erythritol 4-phosphate cytidylyltransferase / 2-C-methyl-D-erythritol 2,4-cyclodiphosphate synthase: ispD (GT370_07580).
(4) 4-(Cytidine 5'-diphospho)-2-C-methyl-D-erythritol <=> 2-Phospho-4-(cytidine 5'-diphospho)-2-C-methyl-D-erythritol. Reaction R05634. No gene is listed for this step.
(5) 2-Phospho-4-(cytidine 5'-diphospho)-2-C-methyl-D-erythritol <=> 2-C-Methyl-D-erythritol 2,4-cyclodiphosphate. 2-Phospho-4-(cytidine 5'-diphospho)-2-C-methyl-D-erythritol <=> 2-C-Methyl-D-erythritol 2,4-cyclodiphosphate + CMP (R05637, EC 4.6.1.12). Catalysed by 2-C-methyl-D-erythritol 2,4-cyclodiphosphate synthase: ispF (GT370_13455); 2-C-methyl-D-erythritol 4-phosphate cytidylyltransferase / 2-C-methyl-D-erythritol 2,4-cyclodiphosphate synthase: ispD.
(6) 2-C-Methyl-D-erythritol 2,4-cyclodiphosphate <=> 1-Hydroxy-2-methyl-2-butenyl 4-diphosphate. Reaction R08689 or R10859. No gene is listed for this step.
(7) 1-Hydroxy-2-methyl-2-butenyl 4-diphosphate <=> Isopentenyl diphosphate. 1-Hydroxy-2-methyl-2-butenyl 4-diphosphate + 2 Reduced ferredoxin + 2 H+ <=> Isopentenyl diphosphate + 2 Oxidized ferredoxin + H2O (R05884, EC 1.17.7.4). Catalysed by 4-hydroxy-3-methylbut-2-en-1-yl diphosphate reductase: ispH (GT370_04465).
(8) Isopentenyl diphosphate <=> Dimethylallyl diphosphate. Reaction R01123. No gene is listed for this step.

Assimilatory sulfate reduction, sulfate => H2S (module M00176, partly present)
(1) Sulfate <=> Adenylyl sulfate. ATP + Sulfate <=> Diphosphate + Adenylyl sulfate (R00529, EC 2.7.7.4). Catalysed by bifunctional enzyme CysN/CysC: cysN (GT370_09650); sulfate adenylyltransferase subunit 2: cysD (GT370_09655).
(2) Adenylyl sulfate <=> 3'-Phosphoadenylyl sulfate. ATP + Adenylyl sulfate <=> ADP + 3'-Phosphoadenylyl sulfate (R00509, EC 2.7.1.25). Catalysed by bifunctional enzyme CysN/CysC: cysN.
(3) 3'-Phosphoadenylyl sulfate <=> Sulfite. Thioredoxin + 3'-Phosphoadenylyl sulfate <=> Thioredoxin disulfide + Sulfite + Adenosine 3',5'-bisphosphate (R02021, EC 1.8.4.8). Catalysed by phosphoadenosine phosphosulfate reductase: GT370_07000.
(4) Sulfite <=> Hydrogen sulfide. Hydrogen sulfide + 3 NADP+ + 3 H2O <=> Sulfite + 3 NADPH + 3 H+ (R00858, EC 1.8.1.2). Catalysed by sulfite reductase (NADPH) flavoprotein alpha-component: GT370_19660.

Fatty acid biosynthesis, initiation (module M00082, partly present)
(1) Acetyl-CoA <=> Malonyl-CoA. ATP + Acetyl-CoA + HCO3- <=> ADP + Orthophosphate + Malonyl-CoA (R00742, EC 6.4.1.2). Catalysed by acetyl-CoA carboxylase, biotin carboxylase subunit: accC (GT370_17095); acetyl-CoA carboxylase carboxyl transferase subunit beta: accD (GT370_17465); acetyl-CoA/propionyl-CoA/long-chain acyl-CoA carboxylase, biotin carboxylase, biotin carboxyl carrier protein: GT370_19190.
(2) Malonyl-CoA <=> Malonyl-[acyl-carrier protein]. Malonyl-CoA + Acyl-carrier protein <=> CoA + Malonyl-[acyl-carrier protein] (R01626, EC 2.3.1.39). Catalysed by [acyl-carrier-protein] S-malonyltransferase: GT370_12630, fabD (GT370_16555).
(3) From the substrate of step 1: Acetyl-CoA <=> Acetyl-[acyl-carrier protein]. Reaction R01624. No gene is listed for this step.
(4) Acetyl-[acyl-carrier protein] + Malonyl-[acyl-carrier protein] <=> Acetoacetyl-[acp]. Acetyl-[acyl-carrier protein] + Malonyl-[acyl-carrier protein] <=> Acetoacetyl-[acp] + CO2 + Acyl-carrier protein (R04355, EC 2.3.1.179). Catalysed by 3-oxoacyl-[acyl-carrier-protein] synthase II: fabF.
- Alternative to steps 3-4: Acetyl-CoA + Malonyl-[acyl-carrier protein] <=> Acetoacetyl-[acp]. Acetyl-CoA + Malonyl-[acyl-carrier protein] <=> Acetoacetyl-[acp] + CoA + CO2 (R10707, EC 2.3.1.180). Catalysed by 3-oxoacyl-[acyl-carrier-protein] synthase III: GT370_04870.

Methionine degradation (module M00035, partly present)
(1) L-Methionine <=> S-Adenosyl-L-methionine. Orthophosphate + Diphosphate + S-Adenosyl-L-methionine <=> ATP + L-Methionine + H2O (R00177, EC 2.5.1.6). Catalysed by S-adenosylmethionine synthetase: metK (GT370_02295).
(2) S-Adenosyl-L-methionine <=> S-Adenosyl-L-homocysteine. S-Adenosyl-L-methionine + DNA cytosine <=> S-Adenosyl-L-homocysteine + 5-Methylcytosine in DNA (R04858, EC 2.1.1.37). Catalysed by DNA (cytosine-5)-methyltransferase 1: GT370_07420, GT370_18245.
(3) S-Adenosyl-L-homocysteine <=> L-Homocysteine. S-Adenosyl-L-homocysteine + H2O <=> Adenosine + L-Homocysteine (R00192, EC 3.13.2.1). Catalysed by adenosylhomocysteinase: ahcY (GT370_16250).
(4) L-Serine + L-Homocysteine <=> L-Cystathionine. Reaction R01290. No gene is listed for this step.

Adenine ribonucleotide biosynthesis, IMP => ADP,ATP (module M00049, partly present)
(1) IMP <=> N6-(1,2-Dicarboxyethyl)-AMP. Reaction R01135. No gene is listed for this step.
(2) N6-(1,2-Dicarboxyethyl)-AMP <=> AMP. N6-(1,2-Dicarboxyethyl)-AMP <=> Fumarate + AMP (R01083, EC 4.3.2.2). Catalysed by adenylosuccinate lyase: purB.
(3) AMP <=> ADP. ATP + AMP <=> 2 ADP (R00127, EC 2.7.4.3). Catalysed by adenylate kinase: GT370_11120.
(4) ADP <=> ATP. ATP + NDP <=> ADP + Nucleoside triphosphate (R00331, EC 2.7.4.6). Catalysed by nucleoside-diphosphate kinase: ndk.

Pyrimidine ribonucleotide biosynthesis, UMP => UDP/UTP,CDP/CTP (module M00052, partly present)
(1) UMP <=> UDP. ATP + UMP <=> ADP + UDP (R00158, EC 2.7.4.22). Catalysed by uridylate kinase: pyrH (GT370_06595).
(2) UDP <=> UTP. ATP + UDP <=> ADP + UTP (R00156, EC 2.7.4.6). Catalysed by nucleoside-diphosphate kinase: ndk.
(3) UTP <=> CTP. Reaction R00571 or R00573. No gene is listed for this step.
(4) CTP <=> CDP. ATP + CDP <=> ADP + CTP (R00570, EC 2.7.4.6). Catalysed by nucleoside-diphosphate kinase: ndk.

Polyamine biosynthesis, arginine => agmatine => putrescine => spermidine (module M00133, partly present)
(1) L-Arginine <=> Agmatine. L-Arginine <=> Agmatine + CO2 (R00566, EC 4.1.1.19). Catalysed by arginine decarboxylase: GT370_15710.
(2) Agmatine <=> Putrescine. Reaction R01157. No gene is listed for this step.
(3) New starting compound: S-Adenosyl-L-methionine <=> S-Adenosylmethioninamine. S-Adenosyl-L-methionine + H+ <=> S-Adenosylmethioninamine + CO2 (R00178, EC 4.1.1.50). Catalysed by S-adenosylmethionine decarboxylase: speD (GT370_02765).
(4) S-Adenosylmethioninamine + Putrescine <=> Spermidine. S-Adenosylmethioninamine + Putrescine <=> 5'-Methylthioadenosine + Spermidine (R01920, EC 2.5.1.16). Catalysed by spermidine synthase: speE (GT370_02770).

C1-unit interconversion, prokaryotes (module M00140, partly present)
(1) Tetrahydrofolate <=> 5,10-Methylenetetrahydrofolate. Reaction R00945 (GT370_03940), as in step 1 of module M00346.
(2) 5,10-Methylenetetrahydrofolate <=> 5,10-Methenyltetrahydrofolate. 5,10-Methylenetetrahydrofolate + NADP+ <=> 5,10-Methenyltetrahydrofolate + NADPH (R01220, EC 1.5.1.5). Catalysed by methylenetetrahydrofolate dehydrogenase (NADP+) / methenyltetrahydrofolate cyclohydrolase: folD (GT370_07850).
(3) 5,10-Methenyltetrahydrofolate <=> 10-Formyltetrahydrofolate. 5,10-Methenyltetrahydrofolate + H2O <=> 10-Formyltetrahydrofolate + H+ (R01655, EC 3.5.4.9). Catalysed by methylenetetrahydrofolate dehydrogenase (NADP+) / methenyltetrahydrofolate cyclohydrolase: folD.
(4) 10-Formyltetrahydrofolate <=> Tetrahydrofolate. Reaction R00943. No gene is listed for this step.

NAD biosynthesis, aspartate => quinolinate => NAD (module M00115, partly present)
(1) L-Aspartate <=> Iminoaspartate. Reaction R00481 or R07410 or R07407. No gene is listed for this step.
(2) Iminoaspartate <=> Quinolinate. Quinolinate + 2 H2O + Orthophosphate <=> Iminoaspartate + Glycerone phosphate (R04292, EC 2.5.1.72). Catalysed by quinolinate synthase: nadA (GT370_03355).
(3) Quinolinate <=> Nicotinate D-ribonucleotide. Reaction R03348. No gene is listed for this step.
(4) Nicotinate D-ribonucleotide <=> Deamino-NAD+. ATP + Nicotinate D-ribonucleotide <=> Diphosphate + Deamino-NAD+ (R03005, EC 2.7.7.18). Catalysed by nicotinate-nucleotide adenylyltransferase: GT370_06795.
(5) Deamino-NAD+ <=> NAD+. ATP + Deamino-NAD+ + Ammonia <=> AMP + Diphosphate + NAD+ (R00189, EC 6.3.1.5). Catalysed by NAD+ synthase: GT370_16420.

Pantothenate biosynthesis, valine/L-aspartate => pantothenate (module M00119, partly present)
(1) L-Valine <=> 3-Methyl-2-oxobutanoic acid. Reaction R01214 (GT370_14810), as in step 5 of module M00019.
(2) 3-Methyl-2-oxobutanoic acid <=> 2-Dehydropantoate. 5,10-Methylenetetrahydrofolate + 3-Methyl-2-oxobutanoic acid + H2O <=> Tetrahydrofolate + 2-Dehydropantoate (R01226, EC 2.1.2.11). Catalysed by 3-methyl-2-oxobutanoate hydroxymethyltransferase: panB (GT370_01525).
(3) 2-Dehydropantoate <=> (R)-Pantoate. Reaction R02472. No gene is listed for this step.
(4) New starting compound: L-Aspartate <=> beta-Alanine. Reaction R00489. No gene is listed for this step.
(5) (R)-Pantoate + beta-Alanine <=> Pantothenate. ATP + (R)-Pantoate + beta-Alanine <=> AMP + Diphosphate + Pantothenate (R02473, EC 6.3.2.1). Catalysed by pantoate--beta-alanine ligase: panC (GT370_05820).

Entner-Doudoroff pathway, glucose-6P => glyceraldehyde-3P + pyruvate (module M00008, partly present)
(1) beta-D-Glucose 6-phosphate <=> D-Glucono-1,5-lactone 6-phosphate. Reaction R02736. No gene is listed for this step.
(2) D-Glucono-1,5-lactone 6-phosphate <=> 6-Phospho-D-gluconate. D-Glucono-1,5-lactone 6-phosphate + H2O <=> 6-Phospho-D-gluconate (R02035, EC 3.1.1.31). Catalysed by 6-phosphogluconolactonase: pgl (GT370_03035).
(3) 6-Phospho-D-gluconate <=> 2-Dehydro-3-deoxy-6-phospho-D-gluconate. 6-Phospho-D-gluconate <=> 2-Dehydro-3-deoxy-6-phospho-D-gluconate + H2O (R02036, EC 4.2.1.12). Catalysed by phosphogluconate dehydratase: edd (GT370_03040).
(4) 2-Dehydro-3-deoxy-6-phospho-D-gluconate <=> D-Glyceraldehyde 3-phosphate + Pyruvate (R05605, EC 4.1.2.14). Catalysed by 2-dehydro-3-deoxyphosphogluconate aldolase / (4S)-4-hydroxy-2-oxoglutarate aldolase: eda (GT370_03045), eda (GT370_19105).

Biotin biosynthesis, pimeloyl-ACP/CoA => biotin (module M00123, partly present)
(1) Pimeloyl-[acyl-carrier protein] <=> 8-Amino-7-oxononanoate. Pimeloyl-[acyl-carrier protein] + L-Alanine <=> 8-Amino-7-oxononanoate + Acyl-carrier protein + CO2 (R10124, EC 2.3.1.47). Catalysed by 8-amino-7-oxononanoate synthase: GT370_03370.
(2) New starting compound: Pimeloyl-CoA <=> 8-Amino-7-oxononanoate. Pimeloyl-CoA + L-Alanine <=> 8-Amino-7-oxononanoate + CoA + CO2 (R03210, EC 2.3.1.47). Catalysed by 8-amino-7-oxononanoate synthase: GT370_03370.
(3) 8-Amino-7-oxononanoate <=> 7,8-Diaminononanoate. Reaction R03231. No gene is listed for this step.
(4) 7,8-Diaminononanoate <=> Dethiobiotin. Reaction R03182. No gene is listed for this step.
(5) Dethiobiotin <=> Biotin. Dethiobiotin + Sulfur donor + 2 S-Adenosyl-L-methionine + 2 e- + 2 H+ <=> Biotin + 2 L-Methionine + 2 5'-Deoxyadenosine (R01078, EC 2.8.1.6). Catalysed by biotin synthase: bioB (GT370_11400).

C4-dicarboxylic acid cycle, phosphoenolpyruvate carboxykinase type (module M00170, partly present)
(1) Phosphoenolpyruvate <=> Oxaloacetate. Reaction R00345 (ppc), as in step 1 of module M00168.
(2) Oxaloacetate <=> L-Aspartate. L-Aspartate + 2-Oxoglutarate <=> Oxaloacetate + L-Glutamate (R00355, EC 2.6.1.1). Catalysed by aspartate aminotransferase: GT370_09385.
(3) L-Aspartate <=> Oxaloacetate. Reaction R00355 (GT370_09385), as in step 2 of module M00170.
(4) Oxaloacetate <=> Phosphoenolpyruvate. ATP + Oxaloacetate <=> ADP + Phosphoenolpyruvate + CO2 (R00341, EC 4.1.1.49). Catalysed by phosphoenolpyruvate carboxykinase (ATP): GT370_14580.

Glycine cleavage system (module M00621, partly present)
(1) Glycine + Lipoylprotein <=> [Protein]-S8-aminomethyldihydrolipoyllysine + CO2. Reaction R03425. No gene is listed for this step.
(2) [Protein]-S8-aminomethyldihydrolipoyllysine + Tetrahydrofolate <=> Dihydrolipoylprotein + 5,10-Methylenetetrahydrofolate + Ammonia (R04125, EC 2.1.2.10). Catalysed by glycine cleavage system T protein (aminomethyltransferase): gcvT (GT370_02750).
(3) Dihydrolipoylprotein <=> Lipoylprotein. Dihydrolipoylprotein + NAD+ <=> Lipoylprotein + NADH + H+ (R03815, EC 1.8.1.4). Catalysed by dihydrolipoyl dehydrogenase: lpdA.
(4) From the substrate of step 2: Glycine + Tetrahydrofolate <=> Ammonia + 5,10-Methylenetetrahydrofolate. Glycine + Tetrahydrofolate + NAD+ <=> 5,10-Methylenetetrahydrofolate + Ammonia + CO2 + NADH + H+ (R01221, EC 1.4.1.27). Catalysed by dihydrolipoyl dehydrogenase: lpdA; glycine cleavage system T protein (aminomethyltransferase): gcvT; glycine cleavage system H protein: gcvH (GT370_02755).

Trehalose biosynthesis, D-glucose-1P => trehalose (module M00565, partly present)
(1) D-Glucose 1-phosphate <=> ADP-glucose. Reaction R00948. No gene is listed for this step.
(2) ADP-glucose <=> Amylose. Reaction R02421. No gene is listed for this step.
(3) Amylose <=> Starch. Reaction R02110. No gene is listed for this step.
(4) Starch <=> Maltodextrin. Starch + n H2O <=> (n+1) Maltodextrin (R11261, EC 3.2.1.68). Catalysed by isoamylase: glgX (GT370_10835).
(5) Maltodextrin <=> 1-alpha-D-[(1->4)-alpha-D-Glucosyl](n-1)-alpha-D-glucopyranoside (R01824, EC 5.4.99.15). Catalysed by (1->4)-alpha-D-glucan 1-alpha-D-glucosylmutase: treY (GT370_10865).
(6) 1-alpha-D-[(1->4)-alpha-D-Glucosyl](n-1)-alpha-D-glucopyranoside <=> alpha,alpha-Trehalose. 1-alpha-D-[(1->4)-alpha-D-Glucosyl](n-1)-alpha-D-glucopyranoside + H2O <=> alpha,alpha-Trehalose + Maltodextrin (R11256, EC 3.2.1.141). Catalysed by maltooligosyltrehalose trehalohydrolase: treZ (GT370_10840).

Leucine biosynthesis, 2-oxoisovalerate => 2-oxoisocaproate (module M00432, partly present)
(1) 3-Methyl-2-oxobutanoic acid + Acetyl-CoA <=> alpha-Isopropylmalate. alpha-Isopropylmalate + CoA <=> Acetyl-CoA + 3-Methyl-2-oxobutanoic acid + H2O (R01213, EC 2.3.3.13). Catalysed by 2-isopropylmalate synthase: GT370_00610.
(2) alpha-Isopropylmalate => (2R,3S)-3-Isopropylmalate. alpha-Isopropylmalate <=> 2-Isopropylmaleate + H2O (R03968, EC 4.2.1.33). Catalysed by 3-isopropylmalate/(R)-2-methylmalate dehydratase large subunit: leuC (GT370_12245); 3-isopropylmalate/(R)-2-methylmalate dehydratase small subunit: leuD (GT370_12250). Then: (2R,3S)-3-Isopropylmalate <=> 2-Isopropylmaleate + H2O (R04001, EC 4.2.1.33). Catalysed by 3-isopropylmalate/(R)-2-methylmalate dehydratase large subunit: leuC; 3-isopropylmalate/(R)-2-methylmalate dehydratase small subunit: leuD.
(3) (2R,3S)-3-Isopropylmalate <=> 4-Methyl-2-oxopentanoate. Reaction R04426 then R01652. No gene is listed for this step.

C10-C20 isoprenoid biosynthesis, bacteria (module M00364, partly present)
(1) Dimethylallyl diphosphate + Isopentenyl diphosphate <=> Geranyl diphosphate. Dimethylallyl diphosphate + Isopentenyl diphosphate <=> Diphosphate + Geranyl diphosphate (R01658, EC 2.5.1.1). Catalysed by farnesyl diphosphate synthase: GT370_13045, GT370_18215.
(2) Geranyl diphosphate + Isopentenyl diphosphate <=> trans,trans-Farnesyl diphosphate. Geranyl diphosphate + Isopentenyl diphosphate <=> Diphosphate + trans,trans-Farnesyl diphosphate (R02003, EC 2.5.1.10). Catalysed by farnesyl diphosphate synthase: GT370_13045, GT370_18215.
(3) trans,trans-Farnesyl diphosphate + Isopentenyl diphosphate <=> Geranylgeranyl diphosphate. Reaction R02061. No gene is listed for this step.

GABA biosynthesis, eukaryotes, putrescine => GABA (module M00135, partly present)
(1) Putrescine <=> N-Acetylputrescine. Reaction R01156. No gene is listed for this step.
(2) N-Acetylputrescine <=> N4-Acetylaminobutanal. N-Acetylputrescine + H2O + Oxygen <=> N4-Acetylaminobutanal + Ammonia + Hydrogen peroxide (R04025, EC 1.4.3.4). Catalysed by monoamine oxidase: GT370_12700.
(3) N4-Acetylaminobutanal <=> 4-Acetamidobutanoate. N4-Acetylaminobutanal + NAD+ + H2O <=> 4-Acetamidobutanoate + NADH + H+ (R05050, EC 1.2.1.3). Catalysed by aldehyde dehydrogenase (NAD+): GT370_10775, GT370_20390.
(4) 4-Acetamidobutanoate <=> 4-Aminobutanoate. Reaction R01987. No gene is listed for this step.

Proline biosynthesis, glutamate => proline (module M00015, partly present)
(1) L-Glutamate <=> L-Glutamyl 5-phosphate. ATP + L-Glutamate <=> ADP + L-Glutamyl 5-phosphate (R00239, EC 2.7.2.11). Catalysed by glutamate 5-kinase: proB (GT370_14525).
(2) L-Glutamyl 5-phosphate <=> L-Glutamate 5-semialdehyde. L-Glutamate 5-semialdehyde + Orthophosphate + NADP+ <=> L-Glutamyl 5-phosphate + NADPH + H+ (R03313, EC 1.2.1.41). Catalysed by glutamate-5-semialdehyde dehydrogenase: GT370_06790.
(3) L-Glutamate 5-semialdehyde <=> (S)-1-Pyrroline-5-carboxylate. L-Glutamate 5-semialdehyde <=> (S)-1-Pyrroline-5-carboxylate + H2O (R03314). Non-enzymatic.
(4) (S)-1-Pyrroline-5-carboxylate <=> L-Proline. Reaction R01251. No gene is listed for this step.
